Triacylglycerol Synthesis in an organism or community that the file does not name
Subsystem of BC07LN_62 (blhansen/GEM_method_review), a genome-scale metabolic model of an organism or community that the file does not name. It holds 3 reactions and 10 genes.
The model file names no subsystems; reactions are grouped by the subsystem or pathway that their identifiers have in BiGG, VMH, KEGG or MetaCyc, so a group may be only a fragment of its pathway.

1. diacylglycerol acyltransferase (DGAT)
   fatty acyl-CoA + diglyceride -> coenzyme A(4-) + 4 H+ + triglyceride  (cytoplasm)
   Genes: HGNC:16940 or HGNC:2843

2. glycerol-3-phosphate acyltransferase (GPAM_hs)
   fatty acyl-CoA + sn-glycerol 3-phosphate(2-) -> 1-lysophosphatidic acid + coenzyme A(4-) + 2 H+  (cytoplasm)
   Genes: HGNC:24865 or HGNC:25193

3. 1-acylglycerol-3-phosphate O-acyltransferase 1 (AGPAT1)
   fatty acyl-CoA + 1-lysophosphatidic acid -> coenzyme A(4-) + 6 H+ + phosphatidate(2-)  (cytoplasm)
   Genes: HGNC:20880 or HGNC:20885 or HGNC:20886 or HGNC:25193 or HGNC:324 or HGNC:325 or HGNC:326

Genes: HGNC:20880, HGNC:20885, HGNC:20886, HGNC:25193, HGNC:324, HGNC:325, HGNC:326, HGNC:16940, HGNC:2843, HGNC:24865